Pentose phosphate pathway in an organism or community that the file does not name
Subsystem of NL_bin_26_pep (JianfengLiu1/Biohydrogen_GEMs_iMeta), a genome-scale metabolic model of an organism or community that the file does not name. It holds 7 reactions and 6 genes.
The model file names no subsystems; reactions are grouped by the subsystem or pathway that their identifiers have in BiGG, VMH, KEGG or MetaCyc, so a group may be only a fragment of its pathway.

1. Glucose 6 phosphate isomerase (G6PI), EC 5.1.3.15, 5.3.1.9
   D-Glucose 6-phosphate ⇌ Beta D glucose 6 phosphate  (cytosol)
   Genes: NL_bin_26_GM001398

2. Ribose-5-phosphate isomerase (RPI), EC 5.3.1.6
   Alpha-D-Ribose 5-phosphate ⇌ D-Ribulose 5-phosphate  (cytosol)
   Genes: NL_bin_26_GM001804

3. Ribulose 5-phosphate 3-epimerase (RPE), EC 5.1.3.1
   D-Ribulose 5-phosphate ⇌ D-Xylulose 5-phosphate  (cytosol)
   Genes: NL_bin_26_GM000542

4. Transketolase (TKT1), EC 2.2.1.1
   Alpha-D-Ribose 5-phosphate + D-Xylulose 5-phosphate ⇌ Glyceraldehyde 3-phosphate + Sedoheptulose 7-phosphate  (cytosol)
   Genes: NL_bin_26_GM001029 or NL_bin_26_GM001030 or (NL_bin_26_GM001029 and NL_bin_26_GM001030)

5. Transaldolase (TALA), EC 2.2.1.2
   Glyceraldehyde 3-phosphate + Sedoheptulose 7-phosphate ⇌ D-Erythrose 4-phosphate + D-Fructose 6-phosphate  (cytosol)
   Genes: NL_bin_26_GM001478

6. Transketolase (TKT2), EC 2.2.1.1
   D-Erythrose 4-phosphate + D-Xylulose 5-phosphate ⇌ D-Fructose 6-phosphate + Glyceraldehyde 3-phosphate  (cytosol)
   Genes: NL_bin_26_GM001029 or NL_bin_26_GM001030 or (NL_bin_26_GM001029 and NL_bin_26_GM001030)

7. Phosphogluconate dehydrogenase (GND), EC 1.1.1.351, 1.1.1.44
   6-Phospho-D-gluconate + NADP+ → CO2 + NADPH + D-Ribulose 5-phosphate  (cytosol)